Prokaryote_Universal (emmamglass/reconstructor): Glutathione metabolism
Organism: an organism or community that the file does not name
70 reactions.
The model file names no subsystems; reactions are grouped by the subsystem or pathway that their identifiers have in BiGG, VMH, KEGG or MetaCyc, so a group may be only a fragment of its pathway.

1. Isocitrate:NADP+ oxidoreductase (decarboxylating), EC 1.1.1.42
   NADP + Isocitrate → NADPH + CO2 + 2-Oxoglutarate  (cytosol)

2. bis(glutathionyl)spermine:NADP+ oxidoreductase, EC 1.8.1.12
   NADPH + H+ + Bis(glutathionyl)spermine disulfide → NADP + Bis(glutathionyl)spermine  (cytosol)

3. homotrypanothione:NADP+ oxidoreductase, EC 1.8.1.12
   NADPH + H+ + Homotrypanothione disulfide → NADP + Homotrypanothione  (cytosol)

4. glutathione:glutathionylaminopropylcadaverine amidase, EC 3.5.1.-
   H2O + Homotrypanothione ⇌ GSH + Glutathionylaminopropylcadaverine  (cytosol)

5. glutathione:NADP+ oxidoreductase, EC 1.6.4.2, 1.8.1.7
   NADP + 2 GSH ⇌ NADPH + H+ + Oxidized glutathione  (cytosol)

6. Glutathione:cystine oxidoreductase, EC 1.8.4.4
   2 GSH + Cystine ⇌ Oxidized glutathione + 2 Cysteine  (cytosol)

7. coenzyme A:glutathione-disulfide oxidoreductase, EC 1.8.4.3
   CoA + Oxidized glutathione ⇌ GSH + CoA-glutathione  (cytosol)

8. Glutathione:oxygen oxidoreductase, EC 1.8.3.3
   O2 + 2 GSH → H2O2 + Oxidized glutathione  (cytosol)

9. pyrimidodiazepine:glutathione-disulfide oxidoreductase, EC 1.5.4.1
   H2O + Oxidized glutathione + Pyrimidodiazepine ⇌ 2 GSH + 6-Pyruvoyltetrahydropterin  (cytosol)

10. Glutathione:hydrogen-peroxide oxidoreductase, EC 1.11.1.9
   H2O2 + 2 GSH → 2 H2O + Oxidized glutathione  (cytosol)

11. Thiosulfate:thiol sulfurtransferase, EC 2.8.1.3
   2 GSH + H2S2O3 ⇌ H+ + Sulfite + Oxidized glutathione + H2S  (cytosol)

12. Glutathione:protein-disulfide oxidoreductase, EC 1.8.4.2
   Oxidized glutathione + Protein dithiol ⇌ 2 GSH + Protein disulfide  (cytosol)

13. Glutathione Gamma-Glutamylaminopeptidase, EC 2.3.2.2, 3.4.19.13
   H2O + GSH ⇌ L-Glutamate + Cys-Gly  (cytosol)

14. 5-Oxo-L-Proline Amidohydrolase (Atp-Hydrolysing), EC 3.5.2.9
   2 H2O + ATP + 5-Oxoproline ⇌ ADP + Phosphate + L-Glutamate + H+  (cytosol)

15. L-Glutamate:L-cysteine gamma-ligase (ADP-forming), EC 6.3.2.2
   ATP + L-Glutamate + L-Cysteine → ADP + Phosphate + H+ + gamma-Glutamylcysteine  (cytosol)

16. gamma-L-Glutamyl-L-cysteine:glycine ligase (ADP-forming), EC 6.3.2.3
   ATP + Glycine + gamma-Glutamylcysteine → ADP + Phosphate + GSH + H+  (cytosol)

17. gamma-L-Glutamyl-L-cysteinyl-glycine:spermidine ligase (ADP-forming), EC 6.3.1.8, 6.3.1.9
   ATP + GSH + Spermidine → ADP + Phosphate + H+ + Glutathionylspermidine  (cytosol)

18. gamma-L-Glutamyl-L-cysteinyl-glycine:spermidine amidase, EC 3.5.1.-, 3.5.1.78
   H2O + Glutathionylspermidine ⇌ GSH + Spermidine  (cytosol)

19. Glutathionylspermidine:glutathione ligase (ADP-forming), EC 6.3.1.9
   ATP + GSH + Glutathionylspermidine → ADP + Phosphate + H+ + TSH  (cytosol)

20. glutathione:glutathionylspermidine amidase, EC 3.5.1.-
   H2O + TSH ⇌ GSH + Glutathionylspermidine  (cytosol)

21. Glutathione:L-Amino-Acid 5-Glutamyltransferase, EC 2.3.2.2
   GSH + L-Amino acid ⇌ Cys-Gly + (5-L-Glutamyl)-L-amino acid  (cytosol)

22. L-Cysteinylglycine Dipeptidase, EC 3.4.11.1, 3.4.11.2, 3.4.11.23
   H2O + Cys-Gly ⇌ Glycine + L-Cysteine  (cytosol)

23. rxn12003, EC 3.4.11.1, 3.4.11.2, 3.4.11.23
   H2O + R-S-Cysteinylglycine ⇌ Glycine + R-S-Alanine  (cytosol)

24. Glutathione Synthase, EC 6.3.2.3
   ATP + Glycine + gamma-Glutamylcysteine → ADP + Phosphate + GSH + H+  (cytosol)

25. Pyrimidodiazepine:Glutathione-Disulfide Oxidoreductase (Ring-Opening, Cyclizing), EC 1.5.4.1
   H2O + Oxidized glutathione + Pyrimidodiazepine ⇌ 2 GSH + 6-Pyruvoyltetrahydropterin  (cytosol)

26. glutathione:spermine ligase (ADP-forming), EC 6.3.1.9
   ATP + GSH + Spermine → ADP + Phosphate + H+ + Glutathionylspermine  (cytosol)

27. glutathione:glutathionylspermine ligase (ADP-forming), EC 6.3.1.9
   ATP + GSH + Glutathionylspermine → ADP + Phosphate + H+ + Bis(glutathionyl)spermine  (cytosol)

28. glutathione:aminopropylcadaverine ligase (ADP-forming), EC 6.3.1.9
   ATP + GSH + Aminopropylcadaverine → ADP + Phosphate + H+ + Glutathionylaminopropylcadaverine  (cytosol)

29. glutathione:glutathionylaminopropylcadaverine ligase (ADP-forming), EC 6.3.1.9
   ATP + GSH + Glutathionylaminopropylcadaverine → ADP + Phosphate + H+ + Homotrypanothione  (cytosol)

30. Glutathione-Disulfide Reductase, EC 1.6.4.2, 1.8.1.7
   NADP + 2 GSH ⇌ NADPH + H+ + Oxidized glutathione  (cytosol)

31. Glutathione-Disulfide Reductase, EC 1.6.4.2, 1.8.1.7
   NADP + 2 GSH ⇌ NADPH + H+ + Oxidized glutathione  (cytosol)

32. Glutathione Reductase (Nadph), EC 1.6.4.2, 1.8.1.7
   NADPH + H+ + Oxidized glutathione ⇌ NADP + 2 GSH  (cytosol)

33. Glutathione Hydrolase, EC 2.3.2.2, 3.4.19.13
   H2O + GSH ⇌ L-Glutamate + Cys-Gly  (cytosol)

34. (5-Glutamyl)-peptide:amino-acid 5-glutamyltransferase, EC 2.3.2.2
   H2O + R-S-Glutathione ⇌ L-Glutamate + R-S-Cysteinylglycine  (cytosol)

35. Gamma-Glutamylcysteine Synthetase, EC 6.3.2.2
   ATP + L-Glutamate + L-Cysteine → ADP + Phosphate + H+ + gamma-Glutamylcysteine  (cytosol)

36. Gamma-Glutamylcysteine:Nadp+ Oxidoreductase, EC 1.8.1.13
   NADP + 2 gamma-Glutamylcysteine ⇌ NADPH + H+ + Bis-gamma-glutamylcystine  (cytosol)

37. (5-L-Glutamyl)-L-amino-acid 5-glutamyltransferase (cyclizing), EC 2.3.2.4
   gamma-Glutamylcysteine → L-Cysteine + 5-Oxoproline  (cytosol)

38. L-cysteinylglycine dipeptidase, EC 3.4.11.1, 3.4.11.2, 3.4.11.23
   H2O + Cys-Gly ⇌ Glycine + L-Cysteine  (cytosol)

39. Cytosol Aminopeptidase, EC 3.4.11.1, 3.4.11.2, 3.4.11.23
   H2O + R-S-Cysteinylglycine ⇌ Glycine + R-S-Alanine  (cytosol)

40. Membrane Alanine Aminopeptidase, EC 3.4.11.1, 3.4.11.2, 3.4.11.23
   H2O + Cys-Gly ⇌ Glycine + L-Cysteine  (cytosol)

41. L-cysteinylglycine dipeptidase, EC 3.4.11.1, 3.4.11.2, 3.4.11.23
   H2O + Cys-Gly ⇌ Glycine + L-Cysteine  (cytosol)

42. Acetyl-CoA:S-substituted L-cysteine N-acetyltransferase, EC 2.3.1.80
   Acetyl-CoA + R-S-Alanine ⇌ CoA + H+ + Mercapturic acid  (cytosol)

43. (5-L-Glutamyl)-L-amino-acid 5-glutamyltransferase (cyclizing), EC 2.3.2.4
   (5-L-Glutamyl)-L-amino acid ⇌ 5-Oxoproline + L-Amino acid  (cytosol)

44. 5-OXOPROLINASE-(ATP-HYDROLYSING)-RXN, EC 3.5.2.9
   2 H2O + ATP + 5-Oxoproline ⇌ ADP + Phosphate + L-Glutamate + H+  (cytosol)

45. Rxnqt-4143.V, EC 2.3.2.2, 3.4.19.13
   H2O + GSH ⇌ L-Glutamate + Cys-Gly  (cytosol)

46. RXNQT-4143, EC 2.3.2.2, 3.4.19.13
   H2O + GSH ⇌ L-Glutamate + Cys-Gly  (cytosol)

47. RXNQT-4143, EC 2.3.2.2, 3.4.19.13
   H2O + GSH ⇌ L-Glutamate + Cys-Gly  (cytosol)

48. Glutathione Gamma-Glutamylaminopeptidase, EC 2.3.2.2, 3.4.19.13
   H2O + GSH ⇌ L-Glutamate + Cys-Gly  (cytosol)

49. GLUTATHIONE PEROXIDASE 6, EC 1.11.1.9
   H2O2 + 2 GSH → 2 H2O + Oxidized glutathione  (cytosol)

50. glutathione:protein-disulfide oxidoreductase, EC 1.8.4.2
   Oxidized glutathione + Protein dithiol ⇌ 2 GSH + Protein disulfide  (cytosol)

51. GLUTATHIONE PEROXIDASE 6, EC 1.11.1.9
   H2O2 + 2 GSH → 2 H2O + Oxidized glutathione  (cytosol)

52. Glutathione:Homocystine Oxidoreductase
   2 GSH + Homocystine ⇌ Oxidized glutathione + 2 2-Amino-4-mercaptobutyric acid  (cytosol)

53. GLUTATHIONE PEROXIDASE 6, EC 1.11.1.9
   H2O2 + 2 GSH → 2 H2O + Oxidized glutathione  (cytosol)

54. Rx:Glutathione R-Transferase
   GSH + RX ⇌ H+ + Halide + R-S-Glutathione  (cytosol)

55. rxn12048
   Dehydroascorbate + TSH ⇌ L-Ascorbate + H+ + TSST  (cytosol)

56. Trypanathione:Nadp+ Oxidoreductase, EC 1.8.1.12
   NADPH + H+ + TSST → NADP + TSH  (cytosol)

57. rxn12051
   TSH + Tryparedoxin disulfide ⇌ 2 H+ + TSST + Tryparedoxin  (cytosol)

58. trypanothione:hydroperoxide oxidoreductase, EC 1.11.1.15
   TSH + ROOH ⇌ H2O + TSST + ROH  (cytosol)

59. 2'-Deoxyribonucleoside-Diphosphate:Trypanothione-Disulfide 2'-Oxidoreductase, EC 1.17.4.1
   H2O + TSST + 2'-Deoxyribonucleoside diphosphate ⇌ TSH + Ribonucleoside diphosphate  (cytosol)

60. 2'-Deoxyribonucleoside-Diphosphate:Tryparedoxin-Disulfide 2'-Oxidoreductase, EC 1.17.4.1
   H2O + 2'-Deoxyribonucleoside diphosphate + Tryparedoxin disulfide ⇌ 2 H+ + Ribonucleoside diphosphate + Tryparedoxin  (cytosol)

61. tryparedoxin:hydroperoxide oxidoreductase, EC 1.11.1.-, 1.11.1.15
   2 H+ + ROOH + Tryparedoxin ⇌ H2O + ROH + Tryparedoxin disulfide  (cytosol)

62. S-adenosylmethioninamine:cadaverine 3-aminopropyltransferase, EC 2.5.1.16
   S-Adenosylmethioninamine + Cadaverine ⇌ H+ + 5-Methylthioadenosine + Aminopropylcadaverine  (cytosol)

63. Isocitrate:Nadp+ Oxidoreductase (Decarboxylating), EC 1.1.1.42
   NADP + D-threo-Isocitric acid → NADPH + CO2 + 2-Oxoglutarate  (cytosol)

64. Isocitrate:NADP+ oxidoreductase (decarboxylating), EC 1.1.1.42
   NADP + D-erythro-Isocitric acid → NADPH + CO2 + 2-Oxoglutarate  (cytosol)

65. IDH (ambiguous), EC 1.1.1.42
   NADP + D-threo-Isocitric acid → NADPH + CO2 + 2-Oxoglutarate  (cytosol)

66. IDH (ambiguous), EC 1.1.1.42
   NADP + D-threo-Isocitric acid → NADPH + CO2 + 2-Oxoglutarate  (cytosol)

67. Isocitrate Dehydrogenase (Nadp+), EC 1.1.1.42
   NADP + Isocitrate → NADPH + CO2 + 2-Oxoglutarate  (cytosol)

68. Isocitrate Dehydrogenase (Nadp+), EC 1.1.1.42
   NADP + Isocitrate → NADPH + CO2 + 2-Oxoglutarate  (cytosol)

69. Isocitrate Nadp Oxidoreductase Decarboxylating, EC 1.1.1.42
   NADP + D-threo-Isocitric acid → NADPH + CO2 + 2-Oxoglutarate  (cytosol)

70. Isocitrate Dehydrogenase (Nadp+), EC 1.1.1.42
   NADP + Isocitrate → NADPH + CO2 + 2-Oxoglutarate  (cytosol)